AAA278O22Balanced (celawson87/reverseEcology): Phosphate metabolism|Glycerolipid and Glycerophospholipid Metabolism in Bacteria
Organism: an organism or community that the file does not name
16 reactions and 2 genes.

1. anteisoheptadecanoyl-1-acylglycerol-3-phosphate O-acyltransferase (rxn10215), EC 2.3.1.51
   1-anteisoheptadecanoyl-sn-glycerol 3-phosphate + fa12coa → 1,2-dianteisoheptadecanoyl-sn-glycerol 3-phosphate + CoA  (cytoplasm)
   Genes: kb|g.236177.CDS.910 or kb|g.236177.CDS.324

2. isohexadecanoyl-1-acylglycerol-3-phosphate O-acyltransferase (rxn10219), EC 2.3.1.51
   1-isohexadecanoyl-sn-glycerol 3-phosphate + fa6coa → CoA + 1,2-diisohexadecanoyl-sn-glycerol 3-phosphate  (cytoplasm)
   Genes: kb|g.236177.CDS.910 or kb|g.236177.CDS.324

3. 1-octadec-7-enoyl-sn-glycerol 3-phosphate O-acyltransferase (n-C18:1) (rxn08089), EC 2.3.1.51
   1-octadec-11-enoyl-sn-glycerol 3-phosphate + Octadecenoyl-ACP → ACP + 1,2-dioctadec-11-enoyl-sn-glycerol 3-phosphate  (cytoplasm)
   Genes: kb|g.236177.CDS.910 or kb|g.236177.CDS.324

4. myristoyl-1-acylglycerol-3-phosphate O-acyltransferase (rxn10212), EC 2.3.1.51
   1-tetradecanoyl-sn-glycerol 3-phosphate + Myristoyl-CoA → CoA + 1,2-ditetradecanoyl-sn-glycerol 3-phosphate  (cytoplasm)
   Genes: kb|g.236177.CDS.910 or kb|g.236177.CDS.324

5. 1-tetradecanoyl-sn-glycerol 3-phosphate O-acyltransferase (n-C12:0) (rxn08083), EC 2.3.1.51
   Dodecanoyl-ACP + 1-dodecanoyl-sn-glycerol 3-phosphate → ACP + 1,2-didodecanoyl-sn-glycerol 3-phosphate  (cytoplasm)
   Genes: kb|g.236177.CDS.910 or kb|g.236177.CDS.324

6. isoheptadecanoyl-1-acylglycerol-3-phosphate O-acyltransferase (rxn10214), EC 2.3.1.51
   fa11coa + 1-isoheptadecanoyl-sn-glycerol 3-phosphate → CoA + 1,2-diisoheptadecanoyl-sn-glycerol 3-phosphate  (cytoplasm)
   Genes: kb|g.236177.CDS.910 or kb|g.236177.CDS.324

7. palmitoyl-1-acylglycerol-3-phosphate O-acyltransferase (rxn10211), EC 2.3.1.51
   Palmitoyl-CoA + 1-hexadecanoyl-sn-glycerol 3-phosphate → CoA + 1,2-dihexadecanoyl-sn-glycerol 3-phosphate  (cytoplasm)
   Genes: kb|g.236177.CDS.910 or kb|g.236177.CDS.324

8. anteisopentadecanoyl-1-acylglycerol-3-phosphate O-acyltransferase (rxn10218), EC 2.3.1.51
   fa4coa + 1-anteisopentadecanoyl-sn-glycerol 3-phosphate → CoA + 1,2-dianteisopentadecanoyl-sn-glycerol 3-phosphate  (cytoplasm)
   Genes: kb|g.236177.CDS.910 or kb|g.236177.CDS.324

9. 1-hexadecanoyl-sn-glycerol 3-phosphate O-acyltransferase (n-C16:0) (rxn08086), EC 2.3.1.51
   1-hexadecanoyl-sn-glycerol 3-phosphate + Palmitoyl-ACP → ACP + 1,2-dihexadecanoyl-sn-glycerol 3-phosphate  (cytoplasm)
   Genes: kb|g.236177.CDS.910 or kb|g.236177.CDS.324

10. isopentadecanoyl-1-acylglycerol-3-phosphate O-acyltransferase (rxn10217), EC 2.3.1.51
   fa3coa + 1-isopentadecanoyl-sn-glycerol 3-phosphate → CoA + 1,2-diisopentadecanoyl-sn-glycerol 3-phosphate  (cytoplasm)
   Genes: kb|g.236177.CDS.910 or kb|g.236177.CDS.324

11. 1-hexadec-7-enoyl-sn-glycerol 3-phosphate O-acyltransferase (n-C16:1) (rxn08087), EC 2.3.1.51
   Hexadecenoyl-ACP + 1-hexadec-9-enoyl-sn-glycerol 3-phosphate → ACP + 1,2-dihexadec-9-enoyl-sn-glycerol 3-phosphate  (cytoplasm)
   Genes: kb|g.236177.CDS.910 or kb|g.236177.CDS.324

12. 1-octadecanoyl-sn-glycerol 3-phosphate O-acyltransferase (n-C18:0) (rxn08088), EC 2.3.1.51
   Octadecanoyl-ACP + 1-octadecanoyl-sn-glycerol 3-phosphate → ACP + 1,2-dioctadecanoyl-sn-glycerol 3-phosphate  (cytoplasm)
   Genes: kb|g.236177.CDS.910 or kb|g.236177.CDS.324

13. 1-tetradec-7-enoyl-sn-glycerol 3-phosphate O-acyltransferase (n-C14:1) (rxn08085), EC 2.3.1.51
   Tetradecenoyl-ACP + 1-tetradec-7-enoyl-sn-glycerol 3-phosphate → ACP + 1,2-ditetradec-7-enoyl-sn-glycerol 3-phosphate  (cytoplasm)
   Genes: kb|g.236177.CDS.910 or kb|g.236177.CDS.324

14. isotetradecanoyl-1-acylglycerol-3-phosphate O-acyltransferase (rxn10216), EC 2.3.1.51
   fa1coa + 1-isotetradecanoyl-sn-glycerol 3-phosphate → CoA + 1,2-diisotetradecanoyl-sn-glycerol 3-phosphate  (cytoplasm)
   Genes: kb|g.236177.CDS.910 or kb|g.236177.CDS.324

15. 1-tetradecanoyl-sn-glycerol 3-phosphate O-acyltransferase (n-C14:0) (rxn08084), EC 2.3.1.51
   1-tetradecanoyl-sn-glycerol 3-phosphate + Myristoyl-ACP → ACP + 1,2-ditetradecanoyl-sn-glycerol 3-phosphate  (cytoplasm)
   Genes: kb|g.236177.CDS.910 or kb|g.236177.CDS.324

16. stearoyl-1-acylglycerol-3-phosphate O-acyltransferase (rxn10213), EC 2.3.1.51
   strcoa + 1-octadecanoyl-sn-glycerol 3-phosphate → CoA + 1,2-dioctadecanoyl-sn-glycerol 3-phosphate  (cytoplasm)
   Genes: kb|g.236177.CDS.910 or kb|g.236177.CDS.324